1623.0 (lanl/friendlyNets): genome-scale metabolic model of Ligilactobacillus ruminis
File 1623.0.xml in the GitHub repository lanl/friendlyNets.

The model has 952 reactions, 920 metabolites and 547 genes. Metabolites by compartment: cytosol 830, extracellular space 90.
The model file names no subsystems; reactions are grouped by the subsystem or pathway that their identifiers have in BiGG, VMH, KEGG or MetaCyc, so a group may be only a fragment of its pathway.

Subsystems (reactions, genes):
- Reactions with no subsystem: 267, 173
- Transport: 95, 85
- Exchange and demand reactions: 93, 0
- Purine metabolism: 53, 44
- Pyrimidine metabolism: 51, 28
- Fatty acid biosynthesis: 34, 13
- Phenylalanine, tyrosine and tryptophan biosynthesis: 21, 17
- Arginine and proline metabolism: 16, 19
- Cysteine and methionine metabolism: 16, 12
- Porphyrin and chlorophyll metabolism: 16, 1
- Alanine, aspartate and glutamate metabolism: 14, 20
- Galactose metabolism: 14, 11
- Glycolysis / Gluconeogenesis: 13, 20
- Lysine biosynthesis: 13, 10
- Glycine, serine and threonine metabolism: 13, 19
- Nicotinate and nicotinamide metabolism: 12, 13
- Amino sugar and nucleotide sugar metabolism: 11, 10
- Terpenoid backbone biosynthesis: 11, 7
- Ubiquinone and other terpenoid-quinone biosynthesis: 11, 5
- Histidine metabolism: 10, 12
- Pentose phosphate pathway: 9, 10
- Pantothenate and CoA biosynthesis: 8, 5
- Peptidoglycan biosynthesis: 7, 5
- Starch and sucrose metabolism: 7, 8
- One carbon pool by folate: 7, 5
- biotin biosynthesis I: 7, 5
- Streptomycin biosynthesis: 6, 8
- Citrate cycle (TCA cycle): 6, 4
- Vitamin B6 metabolism: 6, 5
- Glycerophospholipid metabolism: 5, 4
- Phenylalanine metabolism: 4, 10
- Fructose and mannose metabolism: 4, 4
- Pentose and glucuronate interconversions: 3, 3
- Folate biosynthesis: 3, 2
- Glyoxylate and dicarboxylate metabolism: 3, 2
- Carbon fixation in photosynthetic organisms: 3, 3
- Valine, leucine and isoleucine degradation: 3, 1
- Propanoate metabolism: 3, 6
- Biotin metabolism: 3, 2
- Pyruvate metabolism: 3, 4
- D-Glutamine and D-glutamate metabolism: 3, 3
- Sulfur metabolism: 3, 3
- ubiquinol-8 biosynthesis (eukaryotic): 3, 0
- glycine biosynthesis II: 3, 0
- mevalonate pathway III (archaea): 3, 0
- Methane metabolism: 2, 2
- Glycerolipid metabolism: 2, 5
- Taurine and hypotaurine metabolism: 2, 3
- Inositol phosphate metabolism: 2, 1
- Riboflavin metabolism: 2, 1
- D-Alanine metabolism: 2, 2
- Thiamine metabolism: 2, 2
- Tryptophan metabolism: 2, 1
- Nitrogen metabolism: 2, 0
- superpathway of chorismate metabolism: 2, 0
- L-methionine biosynthesis I: 2, 0
- Biosynthesis of siderophore group nonribosomal peptides: 1, 1
- S-adenosyl-L-methionine cycle I: 1, 1
- (aminomethyl)phosphonate degradation: 1, 1
- poly(ribitol phosphate) wall teichoic acid biosynthesis I (B. subtilis): 1, 1
- L-lysine biosynthesis I: 1, 1
- glycerol degradation I: 1, 1
- Aminobenzoate degradation: 1, 1
- Synthesis and degradation of ketone bodies: 1, 1
- Aminoacyl-tRNA biosynthesis: 1, 1
- rubber biosynthesis: 1, 1
- glycerol degradation V: 1, 1
- Glutathione metabolism: 1, 2
- heterolactic fermentation: 1, 1
- ATP biosynthesis: 1, 8
- superpathway of methylglyoxal degradation: 1, 1
- enterobacterial common antigen biosynthesis: 1, 1
- Benzoate degradation: 1, 1
- Styrene degradation: 1, 1
- Lipopolysaccharide biosynthesis: 1, 2
- 9-decynoate biosynthesis: 1, 2
- sedoheptulose bisphosphate bypass: 1, 1
- pentose phosphate pathway (oxidative branch) I: 1, 1
- glycogen degradation I: 1, 1
- Lysine degradation: 1, 0
- Valine, leucine and isoleucine biosynthesis: 1, 0
- L-lysine degradation VII: 1, 0
- Tyrosine metabolism: 1, 0
- Fatty Acid Degradation: 1, 0
- L-histidine degradation V: 1, 0
- mixed acid fermentation: 1, 0
- L-cysteine degradation II: 1, 0

Biomass reaction biomass: 0.00719528 Siroheme + 0.00719528 Calomide + 0.00309563 glycerol teichoic acid (n=45), linked, unsubstituted + 0.00719528 Sulfate + 0.00309563 Stearoyllipoteichoic acid (n=24), linked, glucose substituted + 0.00719528 Heme + 0.0251172 Stearoylcardiolipin (B. subtilis) + 0.00309563 glycerol teichoic acid (n=45), linked, D-ala substituted + 0.00309563 tcam + 0.00719528 Ca2+ + 0.00719528 GSH + 0.00719528 5-Methyltetrahydrofolate + 0.00309563 glycerol teichoic acid (n=45), linked, glucose substituted + 0.00719528 Co2+ + 0.00719528 2-Demethylmenaquinone 8 + 0.0116907 dGTP + 0.00719528 S-Adenosyl-L-methionine + 0.409331 Glycine + 0.176189 L-Phenylalanine + RNA transcription + Protein biosynthesis + 0.161028 L-Proline + 0.00719528 Mn2+ + 0.00719528 Tetrahydrofolate + 0.00719528 FAD + 0.0544956 L-Tryptophan + 0.0151845 TTP + 0.0424026 GTP + 0.11104 L-Tyrosine + 0.0251172 Phosphatidylglycerol dioctadecanoyl + 0.186842 L-Threonine + 0.00309563 Stearoyllipoteichoic acid (n=24), linked, unsubstituted + 0.267561 L-Alanine + 0.0261242 CTP + 0.261005 L-Glutamine + 0.0251172 phosphatidylethanolamine dioctadecanoyl + 41.2914 ATP + 0.00719528 NADP + 0.056954 L-Cysteine + 0.00719528 Fe2+ + 0.00719528 BIOT + 0.193398 L-Arginine + 0.00719528 Putrescine + 0.34746 L-Leucine + 0.00719528 UDP-N-acetylglucosamine + 0.00719528 CoA + 0.00719528 ACP + 0.00719528 Spermidine + 0.00309563 Stearoyllipoteichoic acid (n=24), linked, N-acetyl-D-glucosamine + 0.148326 L-Aspartate + 0.00719528 TPP + 0.00719528 Mg + 0.00309563 Bactoprenyl diphosphate + 0.00719528 NAD + DNA replication + 0.261005 L-Glutamate + 0.00309563 Peptidoglycan polymer (n subunits) + 0.0151845 dATP + 0.00719528 FMN + 0.00719528 K+ + 0.216753 L-Serine + 0.00719528 Zn2+ + 0.00719528 Menaquinone 8 + 0.307716 L-Valine + 0.148326 L-Asparagine + 41.257 H+ + 0.00309563 Stearoyllipoteichoic acid (n=24), linked, D-alanine substituted + 0.0819482 L-Histidine + 0.113498 L-Methionine + 0.00719528 Cl- + 0.0116907 dCTP + 0.00719528 Riboflavin + 0.270429 L-Isoleucine + 0.0282247 UTP + 0.00719528 fe3 + 0.323695 L-Lysine + 0.00719528 10-Formyltetrahydrofolate + 0.00719528 Ubiquinone-8 + 0.00719528 Cu2+ + 0.00719528 Pyridoxal phosphate => 0.00719528 Cobinamide + 0.00719528 Dimethylbenzimidazole + Biomass + 41.2498 Phosphate + 0.00719528 apo-ACP + 41.257 ADP + 0.0123825 Peptidoglycan polymer (n-1 subunits) + 45.354 H2O + 0.184897 PPi